YK0002 (franciscozorrilla/melanie_screen_GEMs): PHAs Metabolism
Organism: an organism or community that the file does not name
14 reactions and 1 gene.
The model file names no subsystems; reactions are grouped by the subsystem or pathway that their identifiers have in BiGG, VMH, KEGG or MetaCyc, so a group may be only a fragment of its pathway.

- CoA + C10:0-Medium-chain length Polyhydroxyalkanoate. → (R)-Hydroxydecanoyl-CoA + Medium-chain length Polyhydroxyalkanoate growing. in the cytosol. DPHAPC100, encoded by NZ_CP030105_1_2744.
- (R)-Hydroxydecanoyl-CoA + Medium-chain length Polyhydroxyalkanoate growing. → CoA + C10:0-Medium-chain length Polyhydroxyalkanoate. in the cytosol. PHAPC100, no gene assigned.
- (R)-3-Hydroxydodecanoyl-CoA + Medium-chain length Polyhydroxyalkanoate growing. → CoA + C12:0-Medium-chain length Polyhydroxyalkanoate. in the cytosol. PHAPC120, no gene assigned.
- CoA + C12:0-Medium-chain length Polyhydroxyalkanoate. → (R)-3-Hydroxydodecanoyl-CoA + Medium-chain length Polyhydroxyalkanoate growing. in the cytosol. DPHAPC120, encoded by NZ_CP030105_1_2744.
- (R)-Hydroxydodecanoyl-5-en-CoA + Medium-chain length Polyhydroxyalkanoate growing. → CoA + C12:1-Medium-chain length Polyhydroxyalkanoate. in the cytosol. PHAPC121, no gene assigned.
- CoA + C12:1-Medium-chain length Polyhydroxyalkanoate. → (R)-Hydroxydodecanoyl-5-en-CoA + Medium-chain length Polyhydroxyalkanoate growing. in the cytosol. DPHAPC121, encoded by NZ_CP030105_1_2744.
- (R)-3-hydroxytetradecanoyl-coa + Medium-chain length Polyhydroxyalkanoate growing. → CoA + C14:0-Medium-chain length Polyhydroxyalkanoate. in the cytosol. PHAPC140, no gene assigned.
- CoA + C14:0-Medium-chain length Polyhydroxyalkanoate. → (R)-3-hydroxytetradecanoyl-coa + Medium-chain length Polyhydroxyalkanoate growing. in the cytosol. DPHAPC140, encoded by NZ_CP030105_1_2744.
- (R)-3-hydroxy-cis-myristol-7-eoyl-CoA + Medium-chain length Polyhydroxyalkanoate growing. → CoA + C14:1-Medium-chain length Polyhydroxyalkanoate. in the cytosol. PHAPC141, no gene assigned.
- CoA + C14:1-Medium-chain length Polyhydroxyalkanoate. → (R)-3-hydroxy-cis-myristol-7-eoyl-CoA + Medium-chain length Polyhydroxyalkanoate growing. in the cytosol. DPHAPC141, encoded by NZ_CP030105_1_2744.
- (R)-Hydroxyhexanoyl-CoA + Medium-chain length Polyhydroxyalkanoate growing. → CoA + C6:0-Medium-chain length Polyhydroxyalkanoate in the cytosol. PHAPC60, no gene assigned.
- CoA + C6:0-Medium-chain length Polyhydroxyalkanoate → (R)-Hydroxyhexanoyl-CoA + Medium-chain length Polyhydroxyalkanoate growing. in the cytosol. DPHAPC60, encoded by NZ_CP030105_1_2744.
- (R)-Hydroxyoctanoyl-CoA + Medium-chain length Polyhydroxyalkanoate growing. → CoA + C8:0-Medium-chain length Polyhydroxyalkanoate. in the cytosol. PHAPC80, no gene assigned.
- CoA + C8:0-Medium-chain length Polyhydroxyalkanoate. → (R)-Hydroxyoctanoyl-CoA + Medium-chain length Polyhydroxyalkanoate growing. in the cytosol. DPHAPC80, encoded by NZ_CP030105_1_2744.